Miscellaneous in Alcaligenes faecalis subsp. faecalis NCIB 8687
Subsystem of AGORA 1.03 Alcaligenes faecalis subsp. faecalis NCIB 8687, a genome-scale metabolic model of Alcaligenes faecalis subsp. faecalis NCIB 8687. It holds 3 reactions and 3 genes.

reaction | equation | compartment | EC | gene rule | PMID
Carboxylic Acid Dissociation | CO2 + H2O <=> H+ + Bicarbonate | cytosol | - | g.24921.CDS.2700 | -
Inorganic Triphosphatase | H2O + triphosphate(5-) => H+ + phosphate + Diphosphate | cytosol | 3.6.1.25 | - | -
Peroxidase (Multiple Substrates) | Hydrogen peroxide + methanol => formaldehyde + 2 H2O | cytosol | 1.11.1.21, 1.11.1.6, 1.11.1.7 | g.24921.CDS.529 or g.24921.CDS.718 | -

Genes: g.24921.CDS.2700, g.24921.CDS.529, g.24921.CDS.718